# Cardiolipin Biosynthesis CL(12:0/14:1(11Z)/16:0/18:1(9Z)) (SMP0005621, PW006419)

Organism: Saccharomyces cerevisiae
Category: Metabolite Pathway / Metabolic

## Summary
The biosynthesis of cardiolipin (CL) begins in the endoplasmic reticulum. Glycerone phosphate interacts with an NADPH resulting in the release of NADP and glycerol 3-phosphate. Glycerol 3-phosphate reacts with glycerol-3-phosphate O-acyltransferase resulting in the release of 1-acyl-sn-glycerol 3-phosphate (lysophosphatidic acid or LysoPA). The resulting compound reacts with an acyl-CoA via lysophosphatidate acyltransferase, resulting in the release of a phosphatidic acid (PA or 1,2-diacyl-sn-glycerol 3-phosphate). Phosphatidic acid is transported to the mitochondrial outer membrane. Once in, it gets transported into the mitochondrial inner membrane. The phosphatidic acid reacts with cytidine triphosphate through a phosphatidate cytidyltransferase resulting in the release of a CDP-diacylglycerol (CDP-DG). The resulting compound reacts with a glycerol 3-phosphate through a CDP-diacylglycerol-glycerol-3-phosphate 3-phosphatidyltransferase resulting in the release of cytidine monophosphate and phosphatidylglycerophosphate (PGP). PGP reacts with phosphatidylglycerophosphatase GEP4 resulting in the release of phosphatidylglycerol (PG). PG reacts with a CDP-DG through a cardiolipin synthase resulting in the release of CL and cytidine monophosphate. Cardiolipin remodelling begins with the removal of an acyl chain to form 1-monolysocardiolipin (1-MLCL) via the lipase Cld1p. This is followed by the enzyme Taz1p transferring an acyl chain from a phospholipid (e.g. phosphatidylcholine) to reform cardiolipin.

## Proteins
Glycerol-3-phosphate O-acyltransferase 2 (GPT2, P36148); Glycerol-3-phosphate O-acyltransferase 1 (SCT1, P32784); acyl-CoA:lyso-phospholipid acyltransferase (ALE1, Q08548); Probable 1-acyl-sn-glycerol-3-phosphate acyltransferase (SLC1, P33333); Lipase 4 (TGL4, P36165); Lysophosphatidic acid:oleoyl-CoA acyltransferase 1 (LOA1, Q06508); Lipase 5 (TGL5, Q12043); CDP-diacylglycerol--glycerol-3-phosphate 3-phosphatidyltransferase (PGS1, P25578); Phosphatidate cytidylyltransferase, mitochondrial (TAM41, P53230); Phosphatidylglycerophosphatase GEP4, mitochondrial (GEP4, P38812); Protein UPS1, mitochondrial (UPS1, Q05776); Mitochondrial distribution and morphology protein 34 (MDM34, P53083); Phosphatidate cytidylyltransferase (CDS1, P38221); Mitochondrial distribution and morphology protein 35 (MDM35, O60200); Maintenance of mitochondrial morphology protein 1 (MMM1, P41800); Mitochondrial distribution and morphology protein 10 (MDM10, P18409); Mitochondrial distribution and morphology protein 12 (MDM12, Q92328); Cardiolipin synthase (CMP-forming) (CRD1, Q07560); lipase Cldp1 (CENPK1137D_3078, N1P9W4); transacylase Taz1p (CENPK1137D_1833, N1NWI7)

## Metabolites
(2E)-Hexadecenoyl-CoA; 1-MLCL(0:0/16:0/16:0/16:0); 1-palmitoylglycerol 3-phosphate; 2-MLCL(16:0/16:0/16:0/0:0); CDP-DG(12:0/14:1(11Z)); CDP-DG(16:0/18:1(9Z)); CL(12:0/14:1(11Z)/16:0/18:1(9Z)); Coenzyme A; Cytidine monophosphate; Cytidine triphosphate; Glycerol 3-phosphate; Glycerone phosphate; Hydrogen Ion; NADP; NADPH; PA(12:0/14:1(11Z)); PG(16:0/16:0); PGP(16:0/16:0); Palmityl-CoA; Phosphate; Pyrophosphate; Water

## Steps
1. Hydrogen Ion + Glycerone phosphate + NADPH => NADP + Glycerol 3-phosphate
2. (2E)-Hexadecenoyl-CoA + Glycerol 3-phosphate => Coenzyme A + 1-palmitoylglycerol 3-phosphate; catalysed by Glycerol-3-phosphate O-acyltransferase (GPT2, SCT1)
3. Palmityl-CoA + 1-palmitoylglycerol 3-phosphate => Coenzyme A + PA(12:0/14:1(11Z)); catalysed by oleoyl-CoA: lysophosphatidate acyltransferase (LOA1, ALE1, TGL4, SLC1, TGL5)
4. Transport: PA(12:0/14:1(11Z)) [Endoplasmic Reticulum] => PA(12:0/14:1(11Z)) [Mitochondrial Outer Membrane]; transporter: ERMES COMPLEX (MMM1, MDM12, MDM10, MDM34)
5. Transport: PA(12:0/14:1(11Z)) [Mitochondrial Outer Membrane] => PA(12:0/14:1(11Z)) [Inner Membrane]; transporter: Ups1/Mdm35p heterodimer (UPS1, MDM35)
6. PA(12:0/14:1(11Z)) + Cytidine triphosphate + Hydrogen Ion => CDP-DG(12:0/14:1(11Z)) + Pyrophosphate; catalysed by Phosphatidate cytidylyltransferase (CDS1, TAM41); EC 2.7.7.41
7. CDP-DG(12:0/14:1(11Z)) + Glycerol 3-phosphate => Cytidine monophosphate + PGP(16:0/16:0) + Hydrogen Ion; catalysed by CDP-diacylglycerol--glycerol-3-phosphate 3-phosphatidyltransferase (PGS1); EC 2.7.8.5
8. Water + PGP(16:0/16:0) => PG(16:0/16:0) + Phosphate; catalysed by Phosphatidylglycerophosphatase GEP4, mitochondrial (GEP4); EC 3.1.3.27
9. PG(16:0/16:0) + CDP-DG(16:0/18:1(9Z)) => Cytidine monophosphate + Hydrogen Ion + CL(12:0/14:1(11Z)/16:0/18:1(9Z)); catalysed by Cardiolipin synthase (CMP-forming) (CRD1); EC 2.7.8.41
10. CL(12:0/14:1(11Z)/16:0/18:1(9Z)) => CL(12:0/14:1(11Z)/16:0/18:1(9Z)) (the change is not specified)
11. CL(12:0/14:1(11Z)/16:0/18:1(9Z)) => 1-MLCL(0:0/16:0/16:0/16:0); catalysed by lipase Cldp1 (CENPK1137D_3078)
12. 1-MLCL(0:0/16:0/16:0/16:0) => 2-MLCL(16:0/16:0/16:0/0:0)
13. 2-MLCL(16:0/16:0/16:0/0:0) => 2-MLCL(16:0/16:0/16:0/0:0) (the change is not specified)
14. 2-MLCL(16:0/16:0/16:0/0:0) => CL(12:0/14:1(11Z)/16:0/18:1(9Z)); catalysed by transacylase Taz1p (CENPK1137D_1833)

## References
PMID 8196651, PMID 7961476, PMID 15210723, PMID 7476212, PMID 8789261, PMID 9169874, PMID 11544256, PMID 8196765, PMID 24374639, PMID 7608137, PMID 1332308, PMID 8972579, PMID 8203164